Cardiolipin Biosynthesis CL(i-12:0/a-13:0/i-13:0/i-19:0) (SMP0049584, PW050492)

Organism: Homo sapiens
Category: Disease

Description
Cardiolipin (CL) is an important component of the inner mitochondrial membrane where it constitutes about 20% of the total lipid composition. It is essential for the optimal function of numerous enzymes that are involved in mitochondrial energy metabolism. (Wikipedia) Cardiolipin biosynthesis occurs mainly in the mitochondria, but there also exists an alternative synthesis route for CDP-diacylglycerol that takes place in the endoplasmic reticulum. This second route may supplement this pathway. All membrane-localized enzymes are coloured dark green in the image. First, dihydroxyacetone phosphate (or glycerone phosphate) from glycolysis is used by the cytosolic enzyme glycerol-3-phosphate dehydrogenase [NAD(+)] to synthesize sn-glycerol 3-phosphate. Second, the mitochondrial outer membrane enzyme glycerol-3-phosphate acyltransferase esterifies an acyl-group to the sn-1 position of sn-glycerol 3-phosphate to form 1-acyl-sn-glycerol 3-phosphate (lysophosphatidic acid or LPA). Third, the enzyme 1-acyl-sn-glycerol-3-phosphate acyltransferase converts LPA into phosphatidic acid (PA or 1,2-diacyl-sn-glycerol 3-phosphate) by esterifying an acyl-group to the sn-2 position of the glycerol backbone. PA is then transferred to the inner mitochondrial membrane to continue cardiolipin synthesis. Fourth, magnesium-dependent phosphatidate cytidylyltransferase catalyzes the conversion of PA into CDP-diacylglycerol. Fifth, CDP-diacylglycerol--glycerol-3-phosphate 3-phosphatidyltransferase synthesizes phosphatidylglycerophosphate (PGP). Sixth, phosphatidylglycerophosphatase and protein-tyrosine phosphatase dephosphorylates PGP to form phosphatidylglycerol (PG). Last, cardiolipin synthase catalyzes the synthesis of cardiolipin by transferring a phosphatidyl group from a second CDP-diacylglycerol to PG. It requires a divalent metal cation cofactor. Newly synthesized cardiolipins undergo remodeling, a process carried out by the enzyme tafazzin. A mutated tafazzin gene disrupts this post-synthetic remodeling and causes Barth syndrome (BTHS), an X-linked human disease (PMID: 16973164). BTHS patients seem to lack acyl specificity and consequently, many potential cardiolipin species can exist (PMID: 16226238).

Proteins
Phosphatidate cytidylyltransferase 2 (CDS2, O95674); Cardiolipin synthase (CRLS1, Q9UJA2); CDP-diacylglycerol--glycerol-3-phosphate 3-phosphatidyltransferase, mitochondrial (PGS1, Q32NB8); Glycerol-3-phosphate acyltransferase 1, mitochondrial (GPAM, Q9HCL2); Glycerol-3-phosphate dehydrogenase [NAD(+)], cytoplasmic (GPD1, P21695); Phosphatidylglycerophosphatase and protein-tyrosine phosphatase 1 (PTPMT1, Q8WUK0); 1-acyl-sn-glycerol-3-phosphate acyltransferase epsilon (AGPAT5, Q9NUQ2)

Metabolites
Anteisotridecanoyl-CoA; CDP-DG(i-12:0/a-13:0); CDP-DG(i-13:0/i-19:0); CL(i-12:0/a-13:0/i-13:0/i-19:0); Coenzyme A; Cytidine monophosphate; Cytidine triphosphate; Dihydroxyacetone phosphate; Glycerol 3-phosphate; Hydrogen Ion; Isododecanoyl-CoA; LPA(i-12:0/0:0); NAD; NADH; PA(i-12:0/a-13:0); PG(i-12:0/a-13:0); PGP(i-12:0/a-13:0); Phosphate; Pyrophosphate; Water

Reactions
1. NADH + Dihydroxyacetone phosphate + Hydrogen Ion => NAD + Glycerol 3-phosphate; catalysed by Glycerol-3-phosphate dehydrogenase [NAD(+)], cytoplasmic (GPD1)
2. Isododecanoyl-CoA + Glycerol 3-phosphate => Coenzyme A + LPA(i-12:0/0:0); catalysed by Glycerol-3-phosphate acyltransferase 1, mitochondrial (GPAM)
3. LPA(i-12:0/0:0) + Anteisotridecanoyl-CoA => Coenzyme A + PA(i-12:0/a-13:0); catalysed by 1-acyl-sn-glycerol-3-phosphate acyltransferase epsilon (AGPAT5)
4. Cytidine triphosphate + PA(i-12:0/a-13:0) => CDP-DG(i-12:0/a-13:0) + Pyrophosphate; catalysed by Phosphatidate cytidylyltransferase 2 (CDS2); EC 2.7.7.41
5. CDP-DG(i-12:0/a-13:0) + Glycerol 3-phosphate => Cytidine monophosphate + PGP(i-12:0/a-13:0); catalysed by CDP-diacylglycerol--glycerol-3-phosphate 3-phosphatidyltransferase, mitochondrial (PGS1); EC 2.7.8.5
6. Water + PGP(i-12:0/a-13:0) => PG(i-12:0/a-13:0) + Phosphate; catalysed by Phosphatidylglycerophosphatase and protein-tyrosine phosphatase 1 (PTPMT1)
7. CDP-DG(i-13:0/i-19:0) + PG(i-12:0/a-13:0) => Cytidine monophosphate + CL(i-12:0/a-13:0/i-13:0/i-19:0); catalysed by Cardiolipin synthase (CRLS1)

Linked pathways
Glycolysis via Dihydroxyacetone phosphate

References
PMID 16678169, PMID 21173190, PMID 22409430, PMID 18238778, PMID 16460752, PMID 24549054, PMID 7772607, PMID 14702039, PMID 17974005